GCA_029023865.1 (dienerlab/2026_strain_course): guanine and guanosine salvage
Organism: an organism or community that the file does not name
18 reactions and 6 genes.

1. Adenosine:phosphate alpha-D-ribosyltransferase, EC 2.4.2.1
   Phosphate + Adenosine ⇌ Adenine + Ribose 1-phosphate  (cytosol)
   Genes: CP118969_1_1590
   KEGG R01561; MetaNetX MNXR103343

2. AMP:diphosphate phospho-D-ribosyltransferase, EC 2.4.2.8
   PRPP + Adenine → PPi + H+ + AMP  (cytosol)
   Genes: CP118969_1_1875 or CP118969_1_910
   KEGG R00190; MetaNetX MNXR95482

3. Deoxyadenosine:orthophosphate ribosyltransferase, EC 2.4.2.1
   Phosphate + Deoxyadenosine ⇌ Adenine + deoxyribose-1-phosphate  (cytosol)
   Genes: CP118969_1_1590
   KEGG R02557; MetaNetX MNXR103344

4. Deoxyguanosine:orthophosphate ribosyltransferase, EC 2.4.2.1
   Phosphate + Deoxyguanosine ⇌ Guanine + deoxyribose-1-phosphate  (cytosol)
   Genes: CP118969_1_1590 or CP118969_1_995
   KEGG R01969; MetaNetX MNXR103346

5. GMP:diphosphate 5-phospho-alpha-D-ribosyltransferase, EC 2.4.2.22
   PRPP + Guanine → PPi + H+ + GMP  (cytosol)
   Genes: CP118969_1_1875 or CP118969_1_910
   KEGG R01229; MetaNetX MNXR100409

6. guanosine:phosphate alpha-D-ribosyltransferase, EC 2.4.2.1
   Phosphate + Guanosine ⇌ Ribose 1-phosphate + Guanine  (cytosol)
   Genes: CP118969_1_1590
   KEGG R02147; MetaNetX MNXR103345

7. inosine:phosphate alpha-D-ribosyltransferase, EC 2.4.2.1
   Phosphate + Inosine ⇌ Ribose 1-phosphate + HYXN  (cytosol)
   Genes: CP118969_1_1590
   KEGG R01863; MetaNetX MNXR103347

8. IMP:diphosphate phospho-D-ribosyltransferase, EC 2.4.2.8
   PRPP + HYXN → PPi + H+ + IMP  (cytosol)
   Genes: CP118969_1_23 or CP118969_1_910
   KEGG R01132; MetaNetX MNXR100752

9. Deoxyinosine:orthophosphate ribosyltransferase, EC 2.4.2.1
   Phosphate + Deoxyinosine ⇌ HYXN + deoxyribose-1-phosphate  (cytosol)
   Genes: CP118969_1_1590 or CP118969_1_995
   KEGG R02748; MetaNetX MNXR103348

10. deoxyuridine:orthophosphate 2-deoxy-D-ribosyltransferase, EC 2.4.2.1
   Phosphate + Deoxyuridine ⇌ Uracil + deoxyribose-1-phosphate  (cytosol)
   Genes: CP118969_1_1590 or CP118969_1_995
   KEGG R02484; MetaNetX MNXR97818

11. purine-nucleoside:phosphate ribosyltransferase, EC 2.4.2.1
   Phosphate + Nebularine ⇌ Ribose 1-phosphate + Purine  (cytosol)
   Genes: CP118969_1_1590
   KEGG R08368; MetaNetX MNXR103350

12. N-Ribosylnicotinamide:orthophosphate ribosyltransferase, EC 2.4.2.1
   Phosphate + N-Ribosylnicotinamide → H+ + Ribose 1-phosphate + Nicotinamide  (cytosol)
   Genes: CP118969_1_1590
   KEGG R02294; MetaNetX MNXR103048

13. Nicotinate D-ribonucleoside:orthophosphate ribosyltransferase, EC 2.4.2.1
   Phosphate + Nicotinate D-ribonucleoside → H+ + Ribose 1-phosphate + Niacin  (cytosol)
   Genes: CP118969_1_1590
   KEGG R02295; MetaNetX MNXR102011

14. Xanthosine:orthophosphate ribosyltransferase, EC 2.4.2.1
   Phosphate + Xanthosine → Ribose 1-phosphate + XAN  (cytosol)
   Genes: CP118969_1_1590
   KEGG R02297; MetaNetX MNXR103349

15. XMP:pyrophosphate phosphoribosyltransferase, EC 2.4.2.22
   PRPP + XAN → PPi + H+ + XMP  (cytosol)
   Genes: CP118969_1_1147 or CP118969_1_23 or CP118969_1_910
   KEGG R02142; MetaNetX MNXR105243

16. 6-thioinosine 5'-monophosphate:diphosphate phospho-D-ribosyltransferase, EC 2.4.2.8
   PRPP + Mercaptopurine ⇌ PPi + 6-Thioinosine 5'-monophosphate  (cytosol)
   Genes: CP118969_1_23 or CP118969_1_910
   KEGG R08237; MetaNetX MNXR95099

17. 6-methylthiopurine 5'-monophosphate ribonucleotide:diphosphate phospho-D-ribosyltransferase, EC 2.4.2.8
   PRPP + 6-Methylmercaptopurine → PPi + 6-Methylthioinosine-5'-monophosphate  (cytosol)
   Genes: CP118969_1_23 or CP118969_1_910
   KEGG R08238; MetaNetX MNXR111796

18. 6-thioguanosine monophosphate:diphosphate phospho-D-ribosyltransferase, EC 2.4.2.8
   PRPP + Thioguanine ⇌ PPi + 6-Thioguanosine monophosphate  (cytosol)
   Genes: CP118969_1_23 or CP118969_1_910
   KEGG R08245; MetaNetX MNXR104799